AGORA2 Staphylococcus aureus M0045: Pyrimidine synthesis
Organism: Staphylococcus aureus M0045
23 reactions and 14 genes.

1. Carbamoyl-Phosphate Synthase (Glutamine-Hydrolysing), EC 6.3.5.5
   2 ATP + L-glutamine + H2O + Bicarbonate -> 2 ADP + Carbamoyl phosphate + L-glutamate + 2 H+ + phosphate  (cytosol)
   Genes: 1157007.3.2226_4.peg or 1157007.3.2227_1.peg

2. aspartate carbamoyltransferase, EC 2.1.3.2
   L-aspartate + Carbamoyl phosphate -> N-Carbamoyl-L-aspartate + H+ + phosphate  (cytosol)
   Genes: 1157007.3.2224_5.peg

3. Dihydroorotase, EC 3.5.2.3
   (S)-dihydroorotate + H2O <-> N-Carbamoyl-L-aspartate + H+  (cytosol)
   Genes: 1157007.3.2225_6.peg

4. CTP Synthase (Glutamine), EC 6.3.4.2
   ATP + L-glutamine + H2O + UTP -> ADP + CTP + L-glutamate + 2 H+ + phosphate  (cytosol)
   Genes: 1157007.3.461_19.peg

5. dihydoorotic acid dehydrogenase (quinone8), EC 1.3.5.2
   (S)-dihydroorotate + Ubiquinone-8 -> Orotate + Ubiquinol-8  (cytosol)
   Genes: 1157007.3.916_12.peg

6. Orotidine-5-phosphate pyrophosphate phosphoribosyltransferase, EC 2.4.2.10
   Orotate + 5-Phospho-alpha-D-ribose 1-diphosphate -> Orotidine 5-phosphate + Diphosphate  (cytosol)
   Genes: 1157007.3.2229_13.peg

7. Orotidine-5-Phosphate Decarboxylase, EC 4.1.1.23
   H+ + Orotidine 5-phosphate -> CO2 + UMP  (cytosol)
   Genes: 1157007.3.2228_14.peg

8. dihydroorotic acid (menaquinone-8), EC 1.3.5.2
   (S)-dihydroorotate + Menaquinone 8 -> Menaquinol 8 + Orotate  (cytosol)
   Genes: 1157007.3.916_12.peg

9. Uridine Kinase (ATP:Uridine), EC 2.7.1.213, 2.7.1.48
   ATP + Uridine -> ADP + H+ + UMP  (cytosol)
   Genes: SWI_RS17845

10. cytidine kinase (dCTP:Cytidine), EC 2.7.1.48
   Cytidine + dCTP -> CMP + dCDP + H+  (cytosol)
   Genes: SWI_RS17845

11. cytidine kinase (dUTP:Cytidine), EC 2.7.1.48
   Cytidine + dUTP -> CMP + dUDP + H+  (cytosol)
   Genes: SWI_RS17845

12. cytidine kinase (dATP:Cytidine), EC 2.7.1.48
   Cytidine + dATP -> CMP + dADP + H+  (cytosol)
   Genes: SWI_RS17845

13. cytidine kinase (dGTP:Cytidine), EC 2.7.1.48
   Cytidine + dGTP -> CMP + dGDP + H+  (cytosol)
   Genes: SWI_RS17845

14. cytidine kinase (dTTP:Cytidine), EC 2.7.1.48
   Cytidine + dTTP -> CMP + dTDP + H+  (cytosol)
   Genes: SWI_RS17845

15. uridine kinase (GTP:Uridine), EC 2.7.1.48
   GTP + Uridine -> GDP + H+ + UMP  (cytosol)
   Genes: SWI_RS17845

16. uridine kinase (ITP:Uridine), EC 2.7.1.48
   ITP(3-) + Uridine -> H+ + IDP(3-) + UMP  (cytosol)
   Genes: SWI_RS17845

17. uridine kinase (UTP:Uridine), EC 2.7.1.48
   Uridine + UTP -> H+ + UDP + UMP  (cytosol)
   Genes: SWI_RS17845

18. uridine kinase (dCTP:Uridine), EC 2.7.1.48
   dCTP + Uridine -> dCDP + H+ + UMP  (cytosol)
   Genes: SWI_RS17845

19. uridine kinase (dUTP:Uridine), EC 2.7.1.48
   dUTP + Uridine -> dUDP + H+ + UMP  (cytosol)
   Genes: SWI_RS17845

20. uridine kinase (dATP:Uridine), EC 2.7.1.48
   dATP + Uridine -> dADP + H+ + UMP  (cytosol)
   Genes: SWI_RS17845

21. uridine kinase (dGTP:Uridine), EC 2.7.1.48
   dGTP + Uridine -> dGDP + H+ + UMP  (cytosol)
   Genes: SWI_RS17845

22. uridine kinase (dTTP:Uridine), EC 2.7.1.48
   dTTP + Uridine -> dTDP + H+ + UMP  (cytosol)
   Genes: SWI_RS17845

23. yUMP synthetase, EC 4.2.1.70
   alpha-D-Ribose 5-phosphate + uracil <-> H2O + Pseudouridine 5-phosphate  (cytosol)
   Genes: (SWI_RS15915 and SWI_RS07050) or (unknown gene and SWI_RS15375 and unknown gene and SWI_RS04675 and SWI_RS17265 and unknown gene)

Genes: 1157007.3.2224_5.peg, 1157007.3.2226_4.peg, 1157007.3.2227_1.peg, 1157007.3.461_19.peg, 1157007.3.916_12.peg, 1157007.3.2225_6.peg, 1157007.3.2228_14.peg, 1157007.3.2229_13.peg, SWI_RS17845, SWI_RS15915, SWI_RS07050, SWI_RS15375, SWI_RS04675, SWI_RS17265